Cardiolipin Biosynthesis CL(20:4(5Z,8Z,11Z,14Z)/14:0/18:0/14:0) (SMP0672324)

Organism: Rattus norvegicus
Category: Metabolite Pathway / Metabolic
Propagated by homology from SMP0229201

Description:
Cardiolipin (CL) is an important component of the inner mitochondrial membrane where it constitutes about 20% of the total lipid composition. It is essential for the optimal function of numerous enzymes that are involved in mitochondrial energy metabolism (Wikipedia). Cardiolipin biosynthesis occurs mainly in the mitochondria, but there also exists an alternative synthesis route for CDP-diacylglycerol that takes place in the endoplasmic reticulum. This second route may supplement this pathway. All membrane-localized enzymes are coloured dark green in the image. First, dihydroxyacetone phosphate (or glycerone phosphate) from glycolysis is used by the cytosolic enzyme glycerol-3-phosphate dehydrogenase [NAD(+)] to synthesize sn-glycerol 3-phosphate. Second, the mitochondrial outer membrane enzyme glycerol-3-phosphate acyltransferase esterifies an acyl-group to the sn-1 position of sn-glycerol 3-phosphate to form 1-acyl-sn-glycerol 3-phosphate (lysophosphatidic acid or LPA). Third, the enzyme 1-acyl-sn-glycerol-3-phosphate acyltransferase converts LPA into phosphatidic acid (PA or 1,2-diacyl-sn-glycerol 3-phosphate) by esterifying an acyl-group to the sn-2 position of the glycerol backbone. PA is then transferred to the inner mitochondrial membrane to continue cardiolipin synthesis. Fourth, magnesium-dependent phosphatidate cytidylyltransferase catalyzes the conversion of PA into CDP-diacylglycerol. Fifth, CDP-diacylglycerol--glycerol-3-phosphate 3-phosphatidyltransferase synthesizes phosphatidylglycerophosphate (PGP). Sixth, phosphatidylglycerophosphatase and protein-tyrosine phosphatase dephosphorylates PGP to form phosphatidylglycerol (PG). Last, cardiolipin synthase catalyzes the synthesis of cardiolipin by transferring a phosphatidyl group from a second CDP-diacylglycerol to PG. It requires a divalent metal cation cofactor.

References:
PMID 15057822, PMID 22673903, PMID 15489334, PMID 15632090